Pathway: Cyanoamino acid metabolism - Granulibacter bethesdensis CGDNIH4
KEGG pathway gbs00460
Organism: Granulibacter bethesdensis CGDNIH4 (Prokaryotes > Bacteria > Alphaproteobacteria > Granulibacter)
Genes are placed on KEGG's reference pathway by orthology. The organism may not use every step.
Class: Metabolism > Metabolism of other amino acids

## Reactions
  Formamide => Ammonia. Formamide + H2O <=> Formate + Ammonia (R00524, EC 3.5.1.49). Catalysed by formamidase: GbCGDNIH4_1831.
  L-Asparagine => L-Aspartate. L-Asparagine + H2O <=> L-Aspartate + Ammonia (R00485, EC 3.5.1.1). Catalysed by L-asparaginase: GbCGDNIH4_0414.
  3-Cyano-L-alanine => gamma-Glutamyl-beta-cyanoalanine. 3-Cyano-L-alanine + L-Glutamate <=> gamma-Glutamyl-beta-cyanoalanine + H2O (R03970, EC 2.3.2.2). Catalysed by gamma-glutamyltranspeptidase / glutathione hydrolase: GbCGDNIH4_0379, GbCGDNIH4_0974, GbCGDNIH4_1117.
  3-Aminopropiononitrile => gamma-Glutamyl-beta-aminopropiononitrile. 3-Aminopropiononitrile + L-Glutamate <=> gamma-Glutamyl-beta-aminopropiononitrile + H2O (R03971, EC 2.3.2.2). Catalysed by gamma-glutamyltranspeptidase / glutathione hydrolase: GbCGDNIH4_0379, GbCGDNIH4_0974, GbCGDNIH4_1117.
  Glycine <=> L-Serine. 5,10-Methylenetetrahydrofolate + Glycine + H2O <=> Tetrahydrofolate + L-Serine (R00945, EC 2.1.2.1). Catalysed by glycine hydroxymethyltransferase: GbCGDNIH4_1008.
